Organism: Homo sapiens
Category: Metabolic

Summary:
A triglyceride (TG, triacylglycerol, TAG, or triacylglyceride) is an ester derived from glycerol and three fatty acids. Triglycerides are the main constituents of body fat in humans and other animals, as well as vegetable fat. They are also present in the blood to enable the bidirectional transference of adipose fat and blood glucose from the liver, and are a major component of human skin oils. (Wikipedia) De novo biosynthesis of triglycerides is also known as the phosphatidic acid pathway, and it is mainly associated with the liver and adipose tissue. All membrane-localized enzymes are coloured dark green in the image. First, dihydroxyacetone phosphate (or glycerone phosphate) from glycolysis is used by the cytosolic enzyme glycerol-3-phosphate dehydrogenase [NAD(+)] to synthesize sn-glycerol 3-phosphate. Second, the mitochondrial outer membrane enzyme glycerol-3-phosphate acyltransferase esterifies an acyl-group to the sn-1 position of sn-glycerol 3-phosphate to form 1-acyl-sn-glycerol 3-phosphate (lysophosphatidic acid or LPA). The next three steps are localized to the endoplasmic reticulum membrane. The enzyme 1-acyl-sn-glycerol-3-phosphate acyltransferase converts LPA into phosphatidic acid (1,2-diacyl-sn-glycerol 3-phosphate) by esterifying an acyl-group to the sn-2 position of the glycerol backbone. Next, magnesium-dependent phosphatidate phosphatase catalyzes the conversion of phosphatidic acid into diacylglycerol. Last, the enzyme diacylglycerol O-acyltransferase synthesizes triacylglycerol from diacylglycerol and a fatty acyl-CoA.

Steps:
1. NADH + Dihydroxyacetone phosphate + Hydrogen Ion => NAD + Glycerol 3-phosphate; enzyme: Glycerol-3-phosphate dehydrogenase [NAD(+)], cytoplasmic (GPD1)
2. Stearoyl-CoA + Glycerol 3-phosphate => Coenzyme A + LPA(18:0/0:0); enzyme: Glycerol-3-phosphate acyltransferase 1, mitochondrial (GPAM)
3. LPA(18:0/0:0) + Dihomo-gamma-Linolenoyl-CoA => Coenzyme A + PA(18:0/20:3(8Z,11Z,14Z)); enzyme: 1-acyl-sn-glycerol-3-phosphate acyltransferase alpha (AGPAT1)
4. Water + PA(18:0/20:3(8Z,11Z,14Z)) => DG(18:0/20:3(8Z,11Z,14Z)/0:0) + Phosphate; enzyme: Phosphatidate phosphatase LPIN1 (LPIN1)
5. Docosahexaenoyl-CoA + DG(18:0/20:3(8Z,11Z,14Z)/0:0) => Coenzyme A + TG(18:0/20:3(8Z,11Z,14Z)/22:6(4Z,7Z,10Z,13Z,16Z,19Z)); enzyme: Diacylglycerol O-acyltransferase 1 (DGAT1)

Linked pathways:
Glycolysis via Dihydroxyacetone phosphate

Proteins:
Glycerol-3-phosphate acyltransferase 1, mitochondrial (GPAM, Q9HCL2); Glycerol-3-phosphate dehydrogenase [NAD(+)], cytoplasmic (GPD1, P21695); 1-acyl-sn-glycerol-3-phosphate acyltransferase alpha (AGPAT1, Q99943); Diacylglycerol O-acyltransferase 1 (DGAT1, O75907); Phosphatidate phosphatase LPIN1 (LPIN1, Q14693)

Metabolites:
Coenzyme A; DG(18:0/20:3(8Z,11Z,14Z)/0:0); Dihomo-gamma-Linolenoyl-CoA; Dihydroxyacetone phosphate; Docosahexaenoyl-CoA; Glycerol 3-phosphate; Hydrogen Ion; LPA(18:0/0:0); NAD; NADH; PA(18:0/20:3(8Z,11Z,14Z)); Phosphate; Stearoyl-CoA; TG(18:0/20:3(8Z,11Z,14Z)/22:6(4Z,7Z,10Z,13Z,16Z,19Z)); Water

References:
PMID 18238778, PMID 21873652, PMID 16214399, PMID 8944226, PMID 24549054, PMID 7772607, PMID 14702039, PMID 17974005

Pathway: De Novo Triacylglycerol Biosynthesis TG(18:0/20:3(8Z,11Z,14Z)/22:6(4Z,7Z,10Z,13Z,16Z,19Z)) (SMP0033012, PW033914)